bin_011 (David-Lee86/min-com-choc): L-methionine biosynthesis I
Organism: an organism or community that the file does not name
5 reactions and 11 genes.

- L-homoserine + succinyl-CoA => O-succinyl-L-homoserine + CoA in the cytosol. Succinyl-CoA:L-homoserine O-succinyltransferase, encoded by (bin_011_contig5_21124_21423_-) or (bin_011_contig5_21435_21932_-).
- O-succinyl-L-homoserine + L-cysteine <=> L-cystathionine + succinate + H+ in the cytosol. cystathionine gamma-synthase, encoded by (bin_011_contig15_5434_6303_-) or (bin_011_contig15_6529_6717_-) or (bin_011_contig15_6819_7724_-) or (bin_011_contig4_57618_57929_+) or (bin_011_contig4_57926_58756_+).
- L-cystathionine + H2O => L-homocysteine + pyruvate + ammonium in the cytosol. Beta-cystathionase, encoded by (bin_011_contig15_6529_6717_-) or (bin_011_contig15_6819_7724_-) or (bin_011_contig22_90168_90605_-) or (bin_011_contig4_57618_57929_+) or (bin_011_contig22_90617_91267_-) or (bin_011_contig4_57926_58756_+).
- L-homocysteine + a 5-methyltetrahydrofolate => L-methionine + a tetrahydrofolate in the cytosol. 5-Methyltetrahydrofolate:L-homocysteine S-methyltransferase, no gene assigned.
- 5-methyltetrahydropteroyl tri-L-glutamate + L-homocysteine => tetrahydropteroyl tri-L-glutamate + L-methionine in the cytosol. 5-methyltetrahydropteroyltri-L-glutamate:L-homocysteine S-methyltransferase, encoded by (bin_011_contig2_29820_30119_-) or (bin_011_contig2_30026_30889_-).

Genes: bin_011_contig5_21124_21423_-, bin_011_contig5_21435_21932_-, bin_011_contig15_6529_6717_-, bin_011_contig15_6819_7724_-, bin_011_contig22_90168_90605_-, bin_011_contig4_57618_57929_+, bin_011_contig22_90617_91267_-, bin_011_contig4_57926_58756_+, bin_011_contig15_5434_6303_-, bin_011_contig2_29820_30119_-, bin_011_contig2_30026_30889_-